A KEGG organism pathway
Organism: Mycoplasmoides pneumoniae M129 (Prokaryotes > Bacteria > Mycoplasmatota > Mycoplasmoides)
Projected from a reference pathway through KEGG orthologs, so not all of it need apply to this organism.

Reactions
- D-Glucose 1-phosphate <=> UDP-glucose. UTP + D-Glucose 1-phosphate <=> Diphosphate + UDP-glucose (R00289, EC 2.7.7.9). Catalysed by UTP--glucose-1-phosphate uridylyltransferase: gtaB (MPN_667).

Other genes on the map
- galE (MPN_257): UDP-glucose 4-epimerase [K01784; EC 5.1.3.2]
- yefE (MPN_278): udp-galactopyranose mutase [K01854; EC 5.4.99.9]
- cpsG (MPN_066): CpsG [K01840; EC 5.4.2.8]

Name of this pathway: O-Antigen nucleotide sugar biosynthesis - Mycoplasmoides pneumoniae M129
KEGG pathway mpn00541
Class: Metabolism > Glycan biosynthesis and metabolism
